Pathway: Phenylalanine metabolism - Escherichia coli O157:H7 EC4115 (EHEC)
KEGG pathway ecf00360
Organism: Escherichia coli O157:H7 EC4115 (EHEC) (Prokaryotes > Bacteria > Enterobacteria > Escherichia)
Genes are placed on KEGG's reference pathway by orthology. The organism may not use every step.
Class: Metabolism > Amino acid metabolism

[Trans-cinnamate degradation, trans-cinnamate => acetyl-CoA (module M00545, complete in this genome)]
Step 1: trans-Cinnamate => cis-3-(3-Carboxyethenyl)-3,5-cyclohexadiene-1,2-diol. trans-Cinnamate + Oxygen + NADH + H+ <=> cis-3-(3-Carboxyethenyl)-3,5-cyclohexadiene-1,2-diol + NAD+ (R06783, EC 1.14.12.19). Catalysed by 3-phenylpropionate/trans-cinnamate dioxygenase ferredoxin reductase component: hcaD (ECH74115_3774); 3-phenylpropionate/trans-cinnamate dioxygenase subunit beta: hcaF (ECH74115_3771); 3-phenylpropionate/trans-cinnamate dioxygenase ferredoxin component: hcaC (ECH74115_3772).
Step 2: cis-3-(3-Carboxyethenyl)-3,5-cyclohexadiene-1,2-diol => trans-2,3-Dihydroxycinnamate. cis-3-(3-Carboxyethenyl)-3,5-cyclohexadiene-1,2-diol + NAD+ <=> trans-2,3-Dihydroxycinnamate + NADH + H+ (R06785, EC 1.3.1.87). Catalysed by 2,3-dihydroxy-2,3-dihydrophenylpropionate dehydrogenase: hcaB (ECH74115_3773).
Step 3: From the substrate of step 1: trans-Cinnamate => trans-3-Hydroxycinnamate. Reaction R06781. No gene is listed for this step.
Step 4: trans-3-Hydroxycinnamate => trans-2,3-Dihydroxycinnamate. trans-3-Hydroxycinnamate + Oxygen + NADH + H+ <=> trans-2,3-Dihydroxycinnamate + H2O + NAD+ (R06787, EC 1.14.13.127). Catalysed by 3-(3-hydroxy-phenyl)propionate hydroxylase: mhpA (ECH74115_0422).
Step 5: trans-2,3-Dihydroxycinnamate => 2-Hydroxy-6-ketononatrienedioate. trans-2,3-Dihydroxycinnamate + Oxygen <=> 2-Hydroxy-6-ketononatrienedioate (R06788, EC 1.13.11.16). Catalysed by 2,3-dihydroxyphenylpropionate 1,2-dioxygenase: mhpB (ECH74115_0423).
Step 6: 2-Hydroxy-6-ketononatrienedioate => 2-Hydroxy-2,4-pentadienoate. 2-Hydroxy-6-ketononatrienedioate + H2O <=> 2-Hydroxy-2,4-pentadienoate + Fumarate (R06789, EC 3.7.1.14). Catalysed by 2-hydroxy-6-oxonona-2,4-dienedioate hydrolase: mhpC (ECH74115_0424).
Step 7: 2-Hydroxy-2,4-pentadienoate => 4-Hydroxy-2-oxopentanoate. 2-Hydroxy-2,4-pentadienoate + H2O <=> 4-Hydroxy-2-oxopentanoate (R02601, EC 4.2.1.80). Catalysed by 2-keto-4-pentenoate hydratase: mhpD (ECH74115_0425).
Step 8: 4-Hydroxy-2-oxopentanoate => Acetaldehyde. Acetaldehyde + Pyruvate <=> 4-Hydroxy-2-oxopentanoate (R00750, EC 4.1.3.39). Catalysed by 4-hydroxy 2-oxovalerate aldolase: mhpE (ECH74115_0427).
Step 9: Acetaldehyde <=> Acetyl-CoA. Acetaldehyde + CoA + NAD+ <=> Acetyl-CoA + NADH + H+ (R00228, EC 1.2.1.10). Catalysed by acetaldehyde dehydrogenase: mhpF (ECH74115_0426).

[Further reactions]
* 3-(2,3-Dihydroxyphenyl)propanoate => 2-Hydroxy-6-oxonona-2,4-diene-1,9-dioate. 3-(2,3-Dihydroxyphenyl)propanoate + Oxygen <=> 2-Hydroxy-6-oxonona-2,4-diene-1,9-dioate (R04376, EC 1.13.11.16). Catalysed by 2,3-dihydroxyphenylpropionate 1,2-dioxygenase: mhpB.
* 2-Hydroxy-6-oxonona-2,4-diene-1,9-dioate => Succinate + 2-Hydroxy-2,4-pentadienoate. 2-Hydroxy-2,4-pentadienoate + Succinate <=> 2-Hydroxy-6-oxonona-2,4-diene-1,9-dioate + H2O (R02603, EC 3.7.1.14). Catalysed by 2-hydroxy-6-oxonona-2,4-dienedioate hydrolase: mhpC.
* 3-(3-Hydroxyphenyl)propanoic acid => 3-(2,3-Dihydroxyphenyl)propanoate. 3-(3-Hydroxyphenyl)propanoic acid + Oxygen + NADH + H+ <=> 3-(2,3-Dihydroxyphenyl)propanoate + H2O + NAD+ (R06786, EC 1.14.13.127). Catalysed by 3-(3-hydroxy-phenyl)propionate hydroxylase: mhpA.
* Phenylpropanoate => cis-3-(Carboxy-ethyl)-3,5-cyclo-hexadiene-1,2-diol. Phenylpropanoate + Oxygen + NADH + H+ <=> cis-3-(Carboxy-ethyl)-3,5-cyclo-hexadiene-1,2-diol + NAD+ (R06782, EC 1.14.12.19). Catalysed by 3-phenylpropionate/trans-cinnamate dioxygenase ferredoxin reductase component: hcaD; 3-phenylpropionate/trans-cinnamate dioxygenase subunit beta: hcaF; 3-phenylpropionate/trans-cinnamate dioxygenase ferredoxin component: hcaC.
* cis-3-(Carboxy-ethyl)-3,5-cyclo-hexadiene-1,2-diol => 3-(2,3-Dihydroxyphenyl)propanoate. cis-3-(Carboxy-ethyl)-3,5-cyclo-hexadiene-1,2-diol + NAD+ <=> 3-(2,3-Dihydroxyphenyl)propanoate + NADH + H+ (R06784, EC 1.3.1.87). Catalysed by 2,3-dihydroxy-2,3-dihydrophenylpropionate dehydrogenase: hcaB.
* Phenyllactate <=> Phenylpyruvate. Phenyllactate + NAD+ <=> Phenylpyruvate + NADH + H+ (R01370, EC 1.1.1.237). Catalysed by hydroxycarboxylate dehydrogenase B: ECH74115_0950.
* Phenylpyruvate <=> L-Phenylalanine. L-Phenylalanine + 2-Oxoglutarate <=> Phenylpyruvate + L-Glutamate (R00694, EC 2.6.1.1, 2.6.1.57, 2.6.1.9). Catalysed by aspartate aminotransferase: aspC (ECH74115_1089); histidinol-phosphate aminotransferase: hisC (ECH74115_2954); aromatic-amino-acid transaminase: tyrB (ECH74115_5556).
* D-Phenylalanine => Phenylpyruvate. D-Phenylalanine + H2O + Quinone <=> Phenylpyruvate + Ammonia + Hydroquinone (R01374, EC 1.4.5.1). Catalysed by D-amino-acid dehydrogenase: dadA (ECH74115_1676).
* L-Phenylalanine => N-Acetyl-L-phenylalanine. Acetyl-CoA + L-Phenylalanine <=> CoA + N-Acetyl-L-phenylalanine (R00693, EC 2.3.1.53). Catalysed by L-phenylalanine/L-methionine N-acetyltransferase: ECH74115_4759.
* L-Phenylalanine => 2-Phenylacetamide. L-Phenylalanine + Oxygen <=> 2-Phenylacetamide + CO2 (R00698, EC 1.11.1.21). Catalysed by catalase-peroxidase: katG (ECH74115_B0099), katG (ECH74115_5403).
* Phenyllactate <=> Phenylpyruvate. Phenyllactate + NADP+ <=> Phenylpyruvate + NADPH + H+ (R01371, EC 1.1.1.237). Catalysed by hydroxycarboxylate dehydrogenase B: ECH74115_0950.

[Modules complete in this genome]
* Trans-cinnamate degradation, trans-cinnamate => acetyl-CoA (M00545)
